Purine catabolism in Acinetobacter baumannii NIPH 335
Subsystem of AGORA2 Acinetobacter baumannii NIPH 335, a genome-scale metabolic model of Acinetobacter baumannii NIPH 335, version 2.01. It holds 13 reactions and 13 genes.

1. 5aizc decarboxylase, EC 4.1.1.21
   5-amino-1-(5-phospho-D-ribosyl)imidazole-4-carboxylate + H+ → 5-amino-1-(5-phospho-D-ribosyl)imidazole + CO2  (cytosol)
   Genes: (F920_RS22880 and F920_RS22875) or F920_RS22875 or F920_RS22880
   MetaNetX MNXR81638

2. Adenosine Deaminase, EC 3.5.4.4
   Adenosine + H2O + H+ → Inosine + Ammonium  (cytosol)
   Genes: F920_RS19660 or F920_RS17330
   Rhea 24411; KEGG R01560; MetaNetX MNXR95432

3. Purine-Nucleoside Phosphorylase (Inosine), EC 2.4.2.1, 2.4.2.15
   Inosine + phosphate ⇌ Hypoxanthine + alpha-D-Ribose 1-phosphate  (cytosol)
   Genes: F920_RS04760
   Rhea 27649; KEGG R01863; MetaNetX MNXR103347

4. Purine-Nucleoside Phosphorylase (Deoxyinosine), EC 2.4.2.1, 2.4.2.4
   Deoxyinosine + phosphate ⇌ 2-Deoxy-D-ribose 1-phosphate + Hypoxanthine  (cytosol)
   Genes: F920_RS04760
   Rhea 27753; KEGG R02748; MetaNetX MNXR103348

5. Purine-Nucleoside Phosphorylase (Deoxyadenosine), EC 2.4.2.1
   2-deoxyadenosine + phosphate ⇌ 2-Deoxy-D-ribose 1-phosphate + Adenine  (cytosol)
   Genes: F920_RS04760
   Rhea 27745; KEGG R02557; MetaNetX MNXR103344

6. Purine-Nucleoside Phosphorylase (Deoxyguanosine), EC 2.4.2.1, 2.4.2.4
   Deoxyguanosine + phosphate ⇌ 2-Deoxy-D-ribose 1-phosphate + Guanine  (cytosol)
   Genes: F920_RS04760
   Rhea 27741; KEGG R01969; MetaNetX MNXR103346

7. Guanine Deaminase, EC 3.5.4.3
   Guanine + H2O + H+ → Ammonium + Xanthine  (cytosol)
   Genes: F920_RS22930
   Rhea 14668; KEGG R01676; MetaNetX MNXR100464

8. xanthine phosphoribosyltransferase, EC 2.4.2.22, 2.4.2.8
   5-Phospho-alpha-D-ribose 1-diphosphate + Xanthine → Diphosphate + Xanthosine 5-phosphate  (cytosol)
   Genes: F920_RS22940 or F920_RS06790
   KEGG R02142; MetaNetX MNXR105243

9. Xanthine:NAD+ Oxidoreductase, EC 1.17.1.4
   H2O + NAD+ + Xanthine → H+ + NADH + Urate  (cytosol)
   Genes: F920_RS10330 and F920_RS10330 and F920_RS10335
   MetaNetX MNXR5348

10. Purine-Nucleoside Phosphorylase (Guanosine), EC 2.4.2.1, 2.4.2.15
   Guanosine + phosphate ⇌ Guanine + alpha-D-Ribose 1-phosphate  (cytosol)
   Genes: F920_RS04760
   Rhea 13236; KEGG R02147; MetaNetX MNXR103345

11. Allantoate amidinohydrolase, EC 3.5.3.4
   allantoate + H2O ⇌ (-)-Ureidoglycolate + Urea  (cytosol)
   Genes: F920_RS05140
   MetaNetX MNXR665

12. (S)(+)-Allantoin racemase
   Allantoin ⇌ (R)-Allantoin  (cytosol)
   Genes: F920_RS14850
   MetaNetX MNXR93803

13. 5-Nucleotidase (IMP), EC 3.1.3.5, 3.1.3.99
   H2O + IMP → Inosine + phosphate  (cytosol)
   Genes: F920_RS13330
   Rhea 27721; KEGG R01126; MetaNetX MNXR102030